One subsystem of pfal_Schizont (Chenmengpin/computational-biology), a genome-scale metabolic model of Plasmodium falciparum 3D7: 55 reactions and 35 genes.

reaction | equation | compartment | EC | gene rule | PMID
Adenosine deaminase | Adenosine + H+ + H2O -> Inosine + Ammonium | cytosol | 3.5.4.4 | ADA [PF3D7_1029600] | -
purine-nucleoside phosphorylase (Inosine) | Inosine + Phosphate <-> Hypoxanthine + alpha-D-Ribose1-phosphate | cytosol | 2.4.2.1, 2.4.2.15 | PNP [PF3D7_0513300] | -
hypoxanthine phosphoribosyltransferase (Hypoxanthine) | Hypoxanthine + 5-Phospho-alpha-D-ribose1-diphosphate -> IMP + Diphosphate | cytosol | - | HGPRT [PF3D7_1012400] | -
adenylosuccinate synthase | L-Aspartate + GTP + IMP -> N6-(1,2-Dicarboxyethyl)-AMP + GDP + 2 H+ + Phosphate | cytosol | 6.3.4.4 | ADSS [PF3D7_1354500] | -
adenylsuccinate lyase | N6-(1,2-Dicarboxyethyl)-AMP <-> AMP + Fumarate | cytosol | 4.3.2.2 | ADSL [PF3D7_0206700] | -
IMP dehydrogenase | H2O + IMP + Nicotinamideadeninedinucleotide -> H+ + Nicotinamideadeninedinucleotide-reduced + Xanthosine5-phosphate | cytosol | 1.1.1.205 | IMPDH [PF3D7_0920800] | -
GMP synthase | ATP + L-Glutamine + H2O + Xanthosine5-phosphate -> AMP + L-Glutamate + GMP + 2 H+ + Diphosphate | cytosol | 6.3.5.2 | GMPS [PF3D7_1012600] | -
guanylate kinase (GMP:ATP) | ATP + GMP <-> ADP + GDP | cytosol | 2.7.4.8 | PF3D7_0928900 or TMK [PF3D7_1251300] | -
5'-nucleotidase (GMP) | GMP + H2O -> Guanosine + Phosphate | cytosol | 3.1.3.5 | ISN1 [PF3D7_1206100] | -
purine-nucleoside phosphorylase (Guanosine) | Guanosine + Phosphate <-> Guanine + alpha-D-Ribose1-phosphate | cytosol | 2.4.2.1, 2.4.2.15 | PNP [PF3D7_0513300] | -
guanine phosphoribosyltransferase | Guanine + 5-Phospho-alpha-D-ribose1-diphosphate -> GMP + Diphosphate | cytosol | - | HGPRT [PF3D7_1012400] | -
purine-nucleoside phosphorylase (Deoxyguanosine) | Deoxyguanosine + Phosphate <-> 2-Deoxy-D-ribose1-phosphate + Guanine | cytosol | 2.4.2.1, 2.4.2.4 | PNP [PF3D7_0513300] | -
pyrimidine-nucleoside phosphorylase (uracil) | Phosphate + Uridine <-> alpha-D-Ribose1-phosphate + Uracil | cytosol | 2.4.2.2, 2.4.2.3 | PNP [PF3D7_0513300] | -
5'-nucleotidase (IMP) | H2O + IMP -> Inosine + Phosphate | cytosol | 3.1.3.5, 3.1.3.99 | ISN1 [PF3D7_1206100] | -
purine-nucleoside phosphorylase (5MTI) | 5-Methylthioinosine + Phosphate <-> 5-Methylthio-5-deoxy-D-ribose1-phosphate + Hypoxanthine | cytosol | 2.4.2.1 | PNP [PF3D7_0513300] | -
adenylate kinase | AMP + ATP <-> 2 ADP | cytosol | 2.7.4.3 | AK1 [PF3D7_1008900] or AKLP1 [PF3D7_0110900] or PF3D7_0305800 or AK2 [PF3D7_0816900] | -
adentylate kinase (GTP) | AMP + GTP <-> ADP + GDP | mitochondria | 2.7.4.10, 2.7.4.4 | GAK [PF3D7_0415600] | -
Adenosine monophosphate deaminase | AMP + H+ + H2O -> IMP + Ammonium | cytosol | 3.5.4.17, 3.5.4.6 | AMPD [PF3D7_1329400] | -
aspartate carbamoyltransferase | L-Aspartate + Carbamoylphosphate -> N-Carbamoyl-L-aspartate + H+ + Phosphate | cytosol | 2.1.3.2 | ATCase [PF3D7_1344800] | -
dihydroorotase | (S)-Dihydroorotate + H2O <-> N-Carbamoyl-L-aspartate + H+ | cytosol | 3.5.2.3 | PF3D7_1472900 | -
cytidylate kinase (CMP) | ATP + CMP <-> ADP + CDP | cytosol | 2.7.4.14, 2.7.4.25 | PF3D7_0111500 | -
nucleoside-diphosphate kinase (ATP:CDP) | ATP + CDP <-> ADP + CTP | cytosol | 2.7.4.6 | NDK [PF3D7_1366500] or PF3D7_0605600 | -
ribonucleoside-diphosphate reductase (CDP) | CDP + Reducedthioredoxin -> dCDP + H2O + Oxidizedthioredoxin | cytosol | 1.17.4.1 | PF3D7_1437200 and RNR [PF3D7_1405600] and PF3D7_1015800 and TRX1 [PF3D7_1457200] | -
cytidylate kinase (dCMP) | ATP + dCMP <-> ADP + dCDP | cytosol | 2.7.4.13, 2.7.4.14, 2.7.4.25 | PF3D7_0111500 | -
nucleoside-diphosphate kinase (ATP:dCDP) | ATP + dCDP <-> ADP + dCTP | cytosol | 2.7.4.6 | NDK [PF3D7_1366500] or PF3D7_0605600 | -
ribonucleoside-diphosphate reductase (CDP) (glutaredoxin) | CDP + glutaredoxin(reduced) -> dCDP + glutaredoxin(oxidized) + H2O | cytosol | - | PF3D7_1437200 and RNR [PF3D7_1405600] and PF3D7_1015800 and GRX1 [PF3D7_0306300] | -
Deoxyadenosine deaminase | Deoxyadenosine + H+ + H2O -> Deoxyinosine + Ammonium | cytosol | 3.5.4.4 | ADA [PF3D7_1029600] | -
deoxyguanylate kinase (dGMP:ATP) | ATP + dGMP <-> ADP + dGDP | cytosol | 2.7.4.12, 2.7.4.13, 2.7.4.8 | PF3D7_0928900 or TMK [PF3D7_1251300] | -
nucleoside-diphosphate kinase (ATP:dGDP) | ATP + dGDP <-> ADP + dGTP | cytosol | 2.7.4.6 | NDK [PF3D7_1366500] or PF3D7_0605600 | -
dihydoorotic acid dehydrogenase (quinone8) | (S)-Dihydroorotate + Ubiquinone-8 -> Orotate + Ubiquinol-8 | mitochondria | - | DHODH [PF3D7_0603300] | -
deoxyinosine kinase (dIMP:ATP) | ATP + dIMP <-> ADP + dIDP | cytosol | - | TMK [PF3D7_1251300] | -
dTMP kinase | ATP + dTMP <-> ADP + dTDP | cytosol | 2.7.4.12, 2.7.4.13, 2.7.4.9 | TMK [PF3D7_1251300] | -
nucleoside-diphosphate kinase (ATP:dTDP) | ATP + dTDP <-> ADP + dTTP | cytosol | 2.7.4.6 | NDK [PF3D7_1366500] or PF3D7_0605600 | -
methylthioadenosine deaminase | 5-Methylthioadenosine + H+ + H2O -> 5-Methylthioinosine + Ammonium | cytosol | - | ADA [PF3D7_1029600] | -
nucleoside-diphosphate kinase (ATP:GDP) | ATP + GDP <-> ADP + GTP | cytosol | 2.7.4.6 | PF3D7_0605600 or NDK [PF3D7_1366500] | -
nucleoside-diphosphate kinase (ATP:UDP) | ATP + UDP <-> ADP + UTP | cytosol | 2.7.4.6 | NDK [PF3D7_1366500] or PF3D7_0605600 | -
CTP synthase (glutamine) | ATP + L-Glutamine + H2O + UTP -> ADP + CTP + L-Glutamate + 2 H+ + Phosphate | cytosol | 6.3.4.2 | CTPS [PF3D7_1410200] | -
orotidine-5'-phosphate decarboxylase | H+ + Orotidine5-phosphate -> CO2 + UMP | cytosol | 4.1.1.23 | OMPDC [PF3D7_1023200] or OPRT [PF3D7_0512700] | -
UMP kinase | ATP + UMP <-> ADP + UDP | cytosol | 2.7.4.14, 2.7.4.22, 2.7.4.4 | PF3D7_0111500 | -
orotate phosphoribosyltransferase | Orotidine5-phosphate + Diphosphate <-> Orotate + 5-Phospho-alpha-D-ribose1-diphosphate | cytosol | 2.4.2.10 | OPRT [PF3D7_0512700] or OMPDC [PF3D7_1023200] | -
adenine phosphoribosyltransferase (r) | Adenine + 5-Phospho-alpha-D-ribose1-diphosphate <-> AMP + Diphosphate | cytosol | - | - | -
3',5'-cyclic-nucleotide phosphodiesterase | cAMP + H2O -> AMP + H+ | cytosol | 3.1.4.17, 3.1.4.53 | PDEgamma [PF3D7_1321600] or PDEdelta [PF3D7_1470500] or PDEbeta [PF3D7_1321500] or PF3D7_1239000 | -
3',5'-cyclic-nucleotide phosphodiesterase | 3,5-CyclicdAMP + H2O -> dAMP + H+ | cytosol | 3.1.4.17 | PDEgamma [PF3D7_1321600] or PDEdelta [PF3D7_1470500] or PDEbeta [PF3D7_1321500] or PF3D7_1239000 | -
deoxyadenylate kinase | ATP + dAMP <-> ADP + dADP | cytosol | 2.7.4.11, 2.7.4.13, 2.7.4.3 | AK1 [PF3D7_1008900] or AKLP1 [PF3D7_0110900] or PF3D7_0305800 or AK2 [PF3D7_0816900] | -
nucleoside-diphosphate kinase (ATP:dADP) | ATP + dADP <-> ADP + dATP | cytosol | 2.7.4.6 | NDK [PF3D7_1366500] or PF3D7_0605600 | -
3',5'-cyclic-nucleotide phosphodiesterase | 3,5-CyclicIMP + H2O -> H+ + IMP | cytosol | - | PDEgamma [PF3D7_1321600] or PDEdelta [PF3D7_1470500] or PDEbeta [PF3D7_1321500] or PF3D7_1239000 | -
3',5'-cyclic-nucleotide phosphodiesterase | 3,5-CyclicGMP + H2O -> GMP + H+ | cytosol | 3.1.4.17, 3.1.4.35 | PDEgamma [PF3D7_1321600] or PDEdelta [PF3D7_1470500] or PDEbeta [PF3D7_1321500] or PF3D7_1239000 or PDEalpha [PF3D7_1209500] | -
3',5'-cyclic-nucleotide phosphodiesterase | 3,5-CyclicCMP + H2O -> CMP + H+ | cytosol | - | PDEgamma [PF3D7_1321600] or PDEdelta [PF3D7_1470500] or PDEbeta [PF3D7_1321500] or PF3D7_1239000 | -
ribonucleoside-diphosphate reductase (ADP) | ADP + Reducedthioredoxin -> dADP + H2O + Oxidizedthioredoxin | cytosol | 1.17.4.1 | PF3D7_1437200 and RNR [PF3D7_1405600] and PF3D7_1015800 and TRX1 [PF3D7_1457200] | -
ribonucleoside-diphosphate reductase (ADP) (glutaredoxin) | ADP + glutaredoxin(reduced) -> dADP + glutaredoxin(oxidized) + H2O | cytosol | - | PF3D7_1437200 and RNR [PF3D7_1405600] and PF3D7_1015800 and GRX1 [PF3D7_0306300] | -
ribonucleoside-diphosphate reductase (GDP) | GDP + Reducedthioredoxin -> dGDP + H2O + Oxidizedthioredoxin | cytosol | 1.17.4.1 | PF3D7_1437200 and RNR [PF3D7_1405600] and PF3D7_1015800 and TRX1 [PF3D7_1457200] | -
ribonucleoside-diphosphate reductase (GDP) (glutaredoxin) | GDP + glutaredoxin(reduced) -> dGDP + glutaredoxin(oxidized) + H2O | cytosol | - | PF3D7_1437200 and RNR [PF3D7_1405600] and PF3D7_1015800 and GRX1 [PF3D7_0306300] | -
ribonucleoside-diphosphate reductase (UDP) | Reducedthioredoxin + UDP -> dUDP + H2O + Oxidizedthioredoxin | cytosol | 1.17.4.1 | PF3D7_1437200 and RNR [PF3D7_1405600] and PF3D7_1015800 and TRX1 [PF3D7_1457200] | -
uridylate kinase (dUMP) | ATP + dUMP <-> ADP + dUDP | cytosol | 2.7.4.13, 2.7.4.4, 2.7.4.9 | TMK [PF3D7_1251300] | -
ribonucleoside-diphosphate reductase (UDP) (glutaredoxin) | glutaredoxin(reduced) + UDP -> dUDP + glutaredoxin(oxidized) + H2O | cytosol | - | PF3D7_1437200 and RNR [PF3D7_1405600] and PF3D7_1015800 and GRX1 [PF3D7_0306300] | -

Subsystem: Purine and Pyrimidine Biosynthesis